# Biosynthesis of nucleotide sugars - Methanococcus maripaludis S2
KEGG pathway mmp01250
Organism: Methanococcus maripaludis S2 (Prokaryotes > Archaea > Methanobacteriota > Methanococcus)
Derived from the reference map by orthology, which does not show that the pathway is active here.
Class: Pathway map

UDP-GlcNAc biosynthesis, prokaryotes, Fru-6P => UDP-GlcNAc (module M00909, complete in this genome):
(1) D-Fructose 6-phosphate => D-Glucosamine 6-phosphate. L-Glutamine + D-Fructose 6-phosphate <=> L-Glutamate + D-Glucosamine 6-phosphate (R00768, EC 2.6.1.16). Catalysed by glutamine---fructose-6-phosphate transaminase (isomerizing): glmS (MMP1680).
(2) D-Glucosamine 6-phosphate => alpha-D-Glucosamine 1-phosphate. alpha-D-Glucosamine 1-phosphate <=> D-Glucosamine 6-phosphate (R02060, EC 5.4.2.10). Catalysed by phosphoglucosamine mutase: MMP1077.
(3) alpha-D-Glucosamine 1-phosphate => N-Acetyl-alpha-D-glucosamine 1-phosphate. Acetyl-CoA + alpha-D-Glucosamine 1-phosphate <=> CoA + N-Acetyl-alpha-D-glucosamine 1-phosphate (R05332, EC 2.3.1.157). Catalysed by UDP-N-acetylglucosamine diphosphorylase / glucose-1-phosphate thymidylyltransferase / UDP-N-acetylgalactosamine diphosphorylase / glucosamine-1-phosphate N-acetyltransferase / galactosamine-1-phosphate N-acetyltransferase: MMP1076.
(4) N-Acetyl-alpha-D-glucosamine 1-phosphate => UDP-N-acetyl-alpha-D-glucosamine. UTP + N-Acetyl-alpha-D-glucosamine 1-phosphate <=> Diphosphate + UDP-N-acetyl-alpha-D-glucosamine (R00416, EC 2.7.7.23). Catalysed by UDP-N-acetylglucosamine diphosphorylase / glucose-1-phosphate thymidylyltransferase / UDP-N-acetylgalactosamine diphosphorylase / glucosamine-1-phosphate N-acetyltransferase / galactosamine-1-phosphate N-acetyltransferase: MMP1076.

UDP-ManNAcA biosynthesis, UDP-GlcNAc => UDP-ManNAcA (module M01014, complete in this genome):
(1) UDP-N-acetyl-alpha-D-glucosamine <=> UDP-N-acetyl-D-mannosamine (R00420, EC 5.1.3.14). Catalysed by UDP-N-acetylglucosamine 2-epimerase (non-hydrolysing): MMP0357, wbpI (MMP0705).
(2) UDP-N-acetyl-D-mannosamine => UDP-N-acetyl-D-mannosaminouronate. UDP-N-acetyl-D-mannosamine + 2 NAD+ + H2O <=> UDP-N-acetyl-D-mannosaminouronate + 2 NADH + 2 H+ (R03317, EC 1.1.1.336). Catalysed by UDP-N-acetyl-D-mannosaminuronic acid dehydrogenase: MMP0706.

UDP-GalNAc biosynthesis, Fru-6P => UDP-GalNAc (module M01002, partly present):
(1) D-Fructose 6-phosphate => D-Glucosamine 6-phosphate. Reaction R00768 (glmS), as in step 1 of module M00909.
(2) D-Glucosamine 6-phosphate <=> D-Galactosamine 6-phosphate. Reaction R12220. No gene is listed for this step.
(3) D-Galactosamine 6-phosphate => alpha-D-Galactosamine 1-phosphate. Reaction R12221. No gene is listed for this step.
(4) alpha-D-Galactosamine 1-phosphate => N-Acetyl-alpha-D-galactosamine 1-phosphate. Acetyl-CoA + alpha-D-Galactosamine 1-phosphate <=> CoA + N-Acetyl-alpha-D-galactosamine 1-phosphate (R12242, EC 2.3.1.276). Catalysed by UDP-N-acetylglucosamine diphosphorylase / glucose-1-phosphate thymidylyltransferase / UDP-N-acetylgalactosamine diphosphorylase / glucosamine-1-phosphate N-acetyltransferase / galactosamine-1-phosphate N-acetyltransferase: MMP1076.
(5) N-Acetyl-alpha-D-galactosamine 1-phosphate => UDP-N-acetyl-D-galactosamine. UTP + N-Acetyl-alpha-D-galactosamine 1-phosphate <=> Diphosphate + UDP-N-acetyl-D-galactosamine (R10183, EC 2.7.7.83). Catalysed by UDP-N-acetylglucosamine diphosphorylase / glucose-1-phosphate thymidylyltransferase / UDP-N-acetylgalactosamine diphosphorylase / glucosamine-1-phosphate N-acetyltransferase / galactosamine-1-phosphate N-acetyltransferase: MMP1076.

Further reactions:
  D-Glucose 1-phosphate => dTDP-glucose. dTTP + D-Glucose 1-phosphate <=> Diphosphate + dTDP-glucose (R02328, EC 2.7.7.24). Catalysed by UDP-N-acetylglucosamine diphosphorylase / glucose-1-phosphate thymidylyltransferase / UDP-N-acetylgalactosamine diphosphorylase / glucosamine-1-phosphate N-acetyltransferase / galactosamine-1-phosphate N-acetyltransferase: MMP1076.
  UDP-2,3-diacetamido-2,3-dideoxy-alpha-D-glucuronate <=> UDP-2,3-diacetamido-2,3-dideoxy-alpha-D-mannuronate (R09600, EC 5.1.3.23). Catalysed by UDP-GlcNAc3NAcA epimerase: MMP0357.
  D-Mannose 6-phosphate <=> D-Mannose 1-phosphate (R01818, EC 5.4.2.8). Catalysed by phosphomannomutase: manB (MMP1372).
  D-Glucose 1-phosphate => UDP-glucose. UTP + D-Glucose 1-phosphate <=> Diphosphate + UDP-glucose (R00289, EC 2.7.7.9). Catalysed by UTP--glucose-1-phosphate uridylyltransferase: MMP1091.
  UDP-glucose <=> UDP-alpha-D-galactose (R00291, EC 5.1.3.2). Catalysed by UDP-glucose 4-epimerase: MMP1090.
  alpha-D-Glucose 6-phosphate <=> D-Fructose 6-phosphate (R13199, EC 5.3.1.9). Catalysed by glucose-6-phosphate isomerase: MMP1295.

Modules complete in this genome:
  UDP-GlcNAc biosynthesis, prokaryotes, Fru-6P => UDP-GlcNAc (M00909)
  UDP-ManNAcA biosynthesis, UDP-GlcNAc => UDP-ManNAcA (M01014)
